Transport, Inner Membrane in an organism or community that the file does not name (part 2 of 2)
Subsystem of iEC1364_W_p_coumarate (ivanmm25/FLYCOP_tools), a genome-scale metabolic model of an organism or community that the file does not name. It holds 328 reactions and 248 genes.
The model file names no subsystems; reactions are grouped by the subsystem or pathway that their identifiers have in BiGG, VMH, KEGG or MetaCyc, so a group may be only a fragment of its pathway.

reaction | equation | compartment | EC | gene rule | PMID
LALALGLUtpp: L-alanyl-L-glutamate transport in via proton symport (periplasm) | H+ [periplasm] + L-alanine-L-glutamate [periplasm] -> H+ [cytosol] + L-alanine-L-glutamate [cytosol] | several | - | ECW_m1802 or ECW_m3755 or ECW_m4491 or ECW_m0763 | -
GLYCtpp: Glycerol transport via channel (periplasm) | Glycerol [cytosol] <-> Glycerol [periplasm] | several | - | ECW_m4279 (can also be spontaneous) | -
LEUabcpp: L-leucine transport via ABC system (periplasm) | H2O [cytosol] + ATP [cytosol] + L-Leucine [periplasm] -> ADP [cytosol] + Phosphate [cytosol] + L-Leucine [cytosol] + H+ [cytosol] | several | - | (ECW_m3713 and ECW_m3714 and ECW_m3716 and ECW_m3721 and ECW_m3715) or (ECW_m3713 and ECW_m3714 and ECW_m3716 and ECW_m3717 and ECW_m3715) | -
LEUt2rpp: L-leucine reversible transport via proton symport (periplasm) | H+ [periplasm] + L-Leucine [periplasm] <-> L-Leucine [cytosol] + H+ [cytosol] | several | - | ECW_m0470 | -
LYXt2pp: L-Lyxose transport via proton symport (periplasm) | H+ [periplasm] + L-Lyxose [periplasm] -> H+ [cytosol] + L-Lyxose [cytosol] | several | - | ECW_m4216 | -
MALDt2_2pp: D-Malate transport via proton symport (2 H) (periplasm) | 2 H+ [periplasm] + D-Malate [periplasm] -> 2 H+ [cytosol] + D-Malate [cytosol] | several | - | ECW_m3791 | -
MALTHXabcpp: Maltohexaose transport via ABC system (periplasm) | H2O [cytosol] + ATP [cytosol] + Maltohexaose [periplasm] -> ADP [cytosol] + Phosphate [cytosol] + H+ [cytosol] + Maltohexaose [cytosol] | several | - | ECW_m4397 and ECW_m4396 and ECW_m4395 and ECW_m4399 | -
MALTPTabcpp: Maltopentaose transport via ABC system (periplasm) | H2O [cytosol] + ATP [cytosol] + Maltopentaose [periplasm] -> ADP [cytosol] + Phosphate [cytosol] + H+ [cytosol] + Maltopentaose [cytosol] | several | - | ECW_m4397 and ECW_m4396 and ECW_m4395 and ECW_m4399 | -
GLYt2pp_copy1: Glycine transport in via proton symport (periplasm) | H+ [periplasm] + Glycine [periplasm] -> Glycine [cytosol] + H+ [cytosol] | several | - | ECW_m4572 or ECW_m1970 | -
GLYt2pp_copy2: Glycine transport in via proton symport (periplasm) | H+ [periplasm] + Glycine [periplasm] <-> Glycine [cytosol] + H+ [cytosol] | several | - | - | -
MALTTRabcpp: Maltotriose transport via ABC system (periplasm) | H2O [cytosol] + ATP [cytosol] + Maltotriose [periplasm] -> ADP [cytosol] + Phosphate [cytosol] + H+ [cytosol] + Maltotriose [cytosol] | several | 3.6.3 | ECW_m4397 and ECW_m4396 and ECW_m4395 and ECW_m4399 | -
MALTTTRabcpp: Maltotetraose transport via ABC system (periplasm) | H2O [cytosol] + ATP [cytosol] + Maltotetraose [periplasm] -> ADP [cytosol] + Phosphate [cytosol] + H+ [cytosol] + Maltotetraose [cytosol] | several | 3.6.3 | ECW_m4397 and ECW_m4396 and ECW_m4395 and ECW_m4399 | -
MALTabcpp: Maltose transport via ABC system (periplasm) | H2O [cytosol] + ATP [cytosol] + Maltose [periplasm] -> ADP [cytosol] + Phosphate [cytosol] + H+ [cytosol] + Maltose [cytosol] | several | 3.6.3.19 | ECW_m4397 and ECW_m4396 and ECW_m4395 and ECW_m4399 | -
MALTptspp: Maltose transport via PEP:Pyr PTS (periplasm) | Phosphoenolpyruvate [cytosol] + Maltose [periplasm] -> Pyruvate [cytosol] + Maltose 6'-phosphate [cytosol] | several | - | ECW_m2646 and ECW_m1787 and ECW_m2644 and ECW_m2645 | -
GLYt4pp: Glycine transport in via sodium symport (periplasm) | Sodium [periplasm] + Glycine [periplasm] -> Glycine [cytosol] + Sodium [cytosol] | several | - | ECW_m0008 | -
MAN6Pt6_2pp: Mannose-6-phosphate transport via phosphate antiport (periplasm) | 2 Phosphate [cytosol] + D-Mannose 6-phosphate [periplasm] -> 2 Phosphate [periplasm] + D-Mannose 6-phosphate [cytosol] | several | - | ECW_m3964 | -
MANGLYCptspp: 2-O-alpha-mannosyl-D-glycerate transport via PEP:Pyr PTS (periplasm) | Phosphoenolpyruvate [cytosol] + 2(alpha-D-Mannosyl)-D-glycerate [periplasm] -> Pyruvate [cytosol] + 2(alpha-D-Mannosyl-6-phosphate)-D-glycerate [cytosol] | several | - | ECW_m0785 and ECW_m2644 and ECW_m2645 | -
MANptspp: D-mannose transport via PEP:Pyr PTS (periplasm) | Phosphoenolpyruvate [cytosol] + D-Mannose [periplasm] -> Pyruvate [cytosol] + D-Mannose 6-phosphate [cytosol] | several | - | ECW_m1987 and ECW_m1988 and ECW_m1989 and ECW_m2644 and ECW_m2645 | -
MEOHtrpp: Methanol reversible transport via diffusion (periplasm) | Methanol [periplasm] <-> Methanol [cytosol] | several | - | none (spontaneous) | -
METDabcpp: D-methionine transport via ABC system (periplasm) | H2O [cytosol] + ATP [cytosol] + D-Methionine [periplasm] -> ADP [cytosol] + Phosphate [cytosol] + H+ [cytosol] + D-Methionine [cytosol] | several | - | ECW_m0195 and ECW_m0196 and ECW_m0194 | -
METSOX1abcpp: L-methionine S-oxide transport via ABC system (periplasm) | H2O [cytosol] + ATP [cytosol] + L-Methionine Sulfoxide [periplasm] -> ADP [cytosol] + Phosphate [cytosol] + H+ [cytosol] + L-Methionine Sulfoxide [cytosol] | several | - | - | -
METSOX2abcpp: L-methionine R-oxide transport via ABC system (periplasm) | H2O [cytosol] + ATP [cytosol] + L-methionine-R-sulfoxide [periplasm] -> ADP [cytosol] + Phosphate [cytosol] + H+ [cytosol] + L-methionine-R-sulfoxide [cytosol] | several | - | - | -
METabcpp: L-methionine transport via ABC system (periplasm) | H2O [cytosol] + ATP [cytosol] + L-Methionine [periplasm] -> ADP [cytosol] + L-Methionine [cytosol] + Phosphate [cytosol] + H+ [cytosol] | several | - | ECW_m0195 and ECW_m0196 and ECW_m0194 | -
MSO3abcpp: Methanesulfonate transport via ABC system (periplasm) | H2O [cytosol] + ATP [cytosol] + Methanesulfonate [periplasm] -> ADP [cytosol] + Phosphate [cytosol] + H+ [cytosol] + Methanesulfonate [cytosol] | several | - | ECW_m1046 and ECW_m1043 and ECW_m1044 | -
NACtpp: Nicotinic acid uptake (periplasm) | Nicotinate [periplasm] -> Nicotinate [cytosol] | several | - | - | -
MNLptspp: Mannitol transport via PEP:Pyr PTS (periplasm) | Phosphoenolpyruvate [cytosol] + D-Mannitol [periplasm] -> Pyruvate [cytosol] + D-Mannitol 1-phosphate [cytosol] | several | - | ECW_m3875 and ECW_m2644 and ECW_m2645 | -
MNt2pp: Manganese (Mn+2) transport in via proton symport (periplasm) | H+ [periplasm] + Manganese [periplasm] -> Manganese [cytosol] + H+ [cytosol] | several | - | ECW_m2624 | -
NMNPtpp: NMN permease (periplasm) | NMN [periplasm] -> NMN [cytosol] | several | - | ECW_m0806 | -
NMNt7pp: NMN transport via NMN glycohydrolase (periplasm) | H2O [cytosol] + NMN [periplasm] -> H+ [cytosol] + Alpha-D-Ribose 5-phosphate [cytosol] + Nicotinamide [cytosol] | several | 3.2.2.14 | - | -
PE120abcpp: Phosphatidylethanolamine transport via ABC system (n-C12:0, periplasm) | H2O [cytosol] + ATP [cytosol] + Phosphatidylethanolamine (didodecanoyl, n-C12:0) [cytosol] -> ADP [cytosol] + Phosphate [cytosol] + H+ [cytosol] + Phosphatidylethanolamine (didodecanoyl, n-C12:0) [periplasm] | several | - | ECW_m1024 | -
PE140abcpp: Phosphatidylethanolamine transport via ABC system (n-C14:0, periplasm) | H2O [cytosol] + ATP [cytosol] + Phosphatidylethanolamine (ditetradecanoyl, n-C14:0) [cytosol] -> ADP [cytosol] + Phosphate [cytosol] + H+ [cytosol] + Phosphatidylethanolamine (ditetradecanoyl, n-C14:0) [periplasm] | several | - | ECW_m1024 | -
PE141abcpp: Phosphatidylethanolamine transport via ABC system (n-C14:1, periplasm) | H2O [cytosol] + ATP [cytosol] + Phosphatidylethanolamine (ditetradec-7-enoyl, n-C14:1) [cytosol] -> ADP [cytosol] + Phosphate [cytosol] + H+ [cytosol] + Phosphatidylethanolamine (ditetradec-7-enoyl, n-C14:1) [periplasm] | several | - | ECW_m1024 | -
PE160abcpp: Phosphatidylethanolamine transport via ABC system (n-C16:0, periplasm) | H2O [cytosol] + Phosphatidylethanolamine (dihexadecanoyl, n-C16:0) [cytosol] + ATP [cytosol] -> ADP [cytosol] + Phosphate [cytosol] + H+ [cytosol] + Phosphatidylethanolamine (dihexadecanoyl, n-C16:0) [periplasm] | several | - | ECW_m1024 | -
PE161abcpp: Phosphatidylethanolamine transport via ABC system (n-C16:1, periplasm) | H2O [cytosol] + Phosphatidylethanolamine (dihexadec-9enoyl, n-C16:1) [cytosol] + ATP [cytosol] -> ADP [cytosol] + Phosphate [cytosol] + Phosphatidylethanolamine (dihexadec-9enoyl, n-C16:1) [periplasm] + H+ [cytosol] | several | - | ECW_m1024 | -
PE180abcpp: Phosphatidylethanolamine transport via ABC system (n-C18:0, periplasm) | H2O [cytosol] + ATP [cytosol] + Phosphatidylethanolamine (dioctadecanoyl, n-C18:0) [cytosol] -> ADP [cytosol] + Phosphate [cytosol] + H+ [cytosol] + Phosphatidylethanolamine (dioctadecanoyl, n-C18:0) [periplasm] | several | - | ECW_m1024 | -
PE181abcpp: Phosphatidylethanolamine transport via ABC system (n-C18:1, periplasm) | H2O [cytosol] + Phosphatidylethanolamine (dioctadec-11-enoyl, n-C18:1) [cytosol] + ATP [cytosol] -> ADP [cytosol] + Phosphate [cytosol] + Phosphatidylethanolamine (dioctadec-11-enoyl, n-C18:1) [periplasm] + H+ [cytosol] | several | - | ECW_m1024 | -
PG120abcpp: Phosphatidylglycerol transport via ABC system (n-C12:0, periplasm) | H2O [cytosol] + ATP [cytosol] + Phosphatidylglycerol (didodecanoyl, n-C12:0) [cytosol] -> ADP [cytosol] + Phosphate [cytosol] + H+ [cytosol] + Phosphatidylglycerol (didodecanoyl, n-C12:0) [periplasm] | several | - | ECW_m1024 | -
OROTt2_2pp: Orotate transport via proton symport (2 H) (periplasm) | 2 H+ [periplasm] + Orotate [periplasm] -> 2 H+ [cytosol] + Orotate [cytosol] | several | - | ECW_m3791 | -
PG140abcpp: Phosphatidylglycerol transport via ABC system (n-C14:0, periplasm) | H2O [cytosol] + ATP [cytosol] + Phosphatidylglycerol (ditetradecanoyl, n-C14:0) [cytosol] -> ADP [cytosol] + Phosphate [cytosol] + H+ [cytosol] + Phosphatidylglycerol (ditetradecanoyl, n-C14:0) [periplasm] | several | - | ECW_m1024 | -
PG141abcpp: Phosphatidylglycerol transport via ABC system (n-C14:1, periplasm) | H2O [cytosol] + ATP [cytosol] + Phosphatidylglycerol (ditetradec-7-enoyl, n-C14:1) [cytosol] -> ADP [cytosol] + Phosphate [cytosol] + H+ [cytosol] + Phosphatidylglycerol (ditetradec-7-enoyl, n-C14:1) [periplasm] | several | - | ECW_m1024 | -
PG160abcpp: Phosphatidylglycerol transport via ABC system (n-C16:0, periplasm) | H2O [cytosol] + Phosphatidylglycerol (dihexadecanoyl, n-C16:0) [cytosol] + ATP [cytosol] -> ADP [cytosol] + Phosphate [cytosol] + H+ [cytosol] + Phosphatidylglycerol (dihexadecanoyl, n-C16:0) [periplasm] | several | - | ECW_m1024 | -
PG161abcpp: Phosphatidylglycerol transport via ABC system (n-C16:1, periplasm) | H2O [cytosol] + Phosphatidylglycerol (dihexadec-9-enoyl, n-C16:1) [cytosol] + ATP [cytosol] -> ADP [cytosol] + Phosphatidylglycerol (dihexadec-9-enoyl, n-C16:1) [periplasm] + Phosphate [cytosol] + H+ [cytosol] | several | - | ECW_m1024 | -
PG180abcpp: Phosphatidylglycerol transport via ABC system (n-C18:0, periplasm) | H2O [cytosol] + ATP [cytosol] + Phosphatidylglycerol (dioctadecanoyl, n-C18:0) [cytosol] -> ADP [cytosol] + Phosphate [cytosol] + H+ [cytosol] + Phosphatidylglycerol (dioctadecanoyl, n-C18:0) [periplasm] | several | - | ECW_m1024 | -
PG181abcpp: Phosphatidylglycerol transport via ABC system (n-C18:1, periplasm) | H2O [cytosol] + Phosphatidylglycerol (dioctadec-11-enoyl, n-C18:1) [cytosol] + ATP [cytosol] -> ADP [cytosol] + Phosphatidylglycerol (dioctadec-11-enoyl, n-C18:1) [periplasm] + Phosphate [cytosol] + H+ [cytosol] | several | - | ECW_m1024 | -
PA120abcpp: Phosphatidate transport via ABC system (n-C12:0, periplasm) | H2O [cytosol] + ATP [cytosol] + 1,2-didodecanoyl-sn-glycerol 3-phosphate [cytosol] -> ADP [cytosol] + Phosphate [cytosol] + H+ [cytosol] + 1,2-didodecanoyl-sn-glycerol 3-phosphate [periplasm] | several | - | ECW_m1024 | -
PA140abcpp: Phosphatidate transport via ABC system (n-C14:0, periplasm) | H2O [cytosol] + ATP [cytosol] + 1,2-ditetradecanoyl-sn-glycerol 3-phosphate [cytosol] -> ADP [cytosol] + Phosphate [cytosol] + H+ [cytosol] + 1,2-ditetradecanoyl-sn-glycerol 3-phosphate [periplasm] | several | - | ECW_m1024 | -
PA141abcpp: Phosphatidate transport via ABC system (n-C14:1, periplasm) | H2O [cytosol] + ATP [cytosol] + 1,2-ditetradec-7-enoyl-sn-glycerol 3-phosphate [cytosol] -> ADP [cytosol] + Phosphate [cytosol] + H+ [cytosol] + 1,2-ditetradec-7-enoyl-sn-glycerol 3-phosphate [periplasm] | several | - | ECW_m1024 | -
PA160abcpp: Phosphatidate transport via ABC system (n-C16:0, periplasm) | H2O [cytosol] + ATP [cytosol] + 1,2-dihexadecanoyl-sn-glycerol 3-phosphate [cytosol] -> ADP [cytosol] + Phosphate [cytosol] + H+ [cytosol] + 1,2-dihexadecanoyl-sn-glycerol 3-phosphate [periplasm] | several | - | ECW_m1024 | -
PA161abcpp: Phosphatidate transport via ABC system (n-C16:1, periplasm) | H2O [cytosol] + ATP [cytosol] + 1,2-dihexadec-9-enoyl-sn-glycerol 3-phosphate [cytosol] -> ADP [cytosol] + Phosphate [cytosol] + H+ [cytosol] + 1,2-dihexadec-9-enoyl-sn-glycerol 3-phosphate [periplasm] | several | - | ECW_m1024 | -
PA180abcpp: Phosphatidate transport via ABC system (n-C18:0, periplasm) | H2O [cytosol] + ATP [cytosol] + 1,2-dioctadecanoyl-sn-glycerol 3-phosphate [cytosol] -> ADP [cytosol] + Phosphate [cytosol] + H+ [cytosol] + 1,2-dioctadecanoyl-sn-glycerol 3-phosphate [periplasm] | several | - | ECW_m1024 | -
PA181abcpp: Phosphatidate transport via ABC system (n-C18:1, periplasm) | H2O [cytosol] + ATP [cytosol] + 1,2-dioctadec-11-enoyl-sn-glycerol 3-phosphate [cytosol] -> ADP [cytosol] + Phosphate [cytosol] + H+ [cytosol] + 1,2-dioctadec-11-enoyl-sn-glycerol 3-phosphate [periplasm] | several | - | ECW_m1024 | -
PACALDt2rpp: Phenylacetaldehyde reversible transport via proton symport (periplasm) | H+ [periplasm] + Phenylacetaldehyde [periplasm] <-> H+ [cytosol] + Phenylacetaldehyde [cytosol] | several | - | - | -
PGP120abcpp: Phosphatidylglycerophosphate transport via ABC system (n-C12:0, periplasm) | H2O [cytosol] + ATP [cytosol] + Phosphatidylglycerophosphate (didodecanoyl, n-C12:0) [cytosol] -> ADP [cytosol] + Phosphate [cytosol] + H+ [cytosol] + Phosphatidylglycerophosphate (didodecanoyl, n-C12:0) [periplasm] | several | - | ECW_m1024 | -
PGP140abcpp: Phosphatidylglycerophosphate transport via ABC system (n-C14:0, periplasm) | H2O [cytosol] + ATP [cytosol] + Phosphatidylglycerophosphate (ditetradecanoyl, n-C14:0) [cytosol] -> ADP [cytosol] + Phosphate [cytosol] + H+ [cytosol] + Phosphatidylglycerophosphate (ditetradecanoyl, n-C14:0) [periplasm] | several | - | ECW_m1024 | -
PGP141abcpp: Phosphatidylglycerophosphate transport via ABC system (n-C14:1, periplasm) | H2O [cytosol] + ATP [cytosol] + Phosphatidylglycerophosphate (ditetradec-7-enoyl, n-C14:1) [cytosol] -> ADP [cytosol] + Phosphate [cytosol] + H+ [cytosol] + Phosphatidylglycerophosphate (ditetradec-7-enoyl, n-C14:1) [periplasm] | several | - | ECW_m1024 | -
PGP160abcpp: Phosphatidylglycerophosphate transport via ABC system (n-C16:0, periplasm) | H2O [cytosol] + ATP [cytosol] + Phosphatidylglycerophosphate (dihexadecanoyl, n-C16:0) [cytosol] -> ADP [cytosol] + Phosphate [cytosol] + H+ [cytosol] + Phosphatidylglycerophosphate (dihexadecanoyl, n-C16:0) [periplasm] | several | - | ECW_m1024 | -
PGP161abcpp: Phosphatidylglycerophosphate transport via ABC system (n-C16:1, periplasm) | H2O [cytosol] + ATP [cytosol] + Phosphatidylglycerophosphate (dihexadec-9-enoyl, n-C16:1) [cytosol] -> ADP [cytosol] + Phosphate [cytosol] + H+ [cytosol] + Phosphatidylglycerophosphate (dihexadec-9-enoyl, n-C16:1) [periplasm] | several | - | ECW_m1024 | -
PGP180abcpp: Phosphatidylglycerophosphate transport via ABC system (n-C18:0, periplasm) | H2O [cytosol] + ATP [cytosol] + Phosphatidylglycerophosphate (dioctadecanoyl, n-C18:0) [cytosol] -> ADP [cytosol] + Phosphate [cytosol] + H+ [cytosol] + Phosphatidylglycerophosphate (dioctadecanoyl, n-C18:0) [periplasm] | several | - | ECW_m1024 | -
PGP181abcpp: Phosphatidylglycerophosphate transport via ABC system (n-C18:1, periplasm) | H2O [cytosol] + ATP [cytosol] + Phosphatidylglycerophosphate (dioctadec-11-enoyl, n-C18:1) [cytosol] -> ADP [cytosol] + Phosphate [cytosol] + H+ [cytosol] + Phosphatidylglycerophosphate (dioctadec-11-enoyl, n-C18:1) [periplasm] | several | - | ECW_m1024 | -
PHEMEabcpp: Protoheme transport via ABC system (periplasm) | H2O [cytosol] + Protoheme [cytosol] + ATP [cytosol] -> ADP [cytosol] + Phosphate [cytosol] + H+ [cytosol] + Protoheme [periplasm] | several | 3.6.3.41 | ECW_m2401 and ECW_m2400 and ECW_m2399 and ECW_m2398 and ECW_m2397 | -
PPALtpp: Propanal transport via channel (periplasm) | Propanal [cytosol] <-> Propanal [periplasm] | several | - | - | -
PPAt4pp: Na+/Propionate symporter (periplasm) | Sodium [periplasm] + Propionate (n-C3:0) [periplasm] -> Propionate (n-C3:0) [cytosol] + Sodium [cytosol] | several | - | ECW_m1126 | -
PHEt2rpp: L-phenylalanine reversible transport via proton symport (periplasm) | H+ [periplasm] + L-Phenylalanine [periplasm] <-> L-Phenylalanine [cytosol] + H+ [cytosol] | several | - | ECW_m1600 or ECW_m0109 or ECW_m0628 | -
PPPNt2rpp: 3-phenylpropionate transport via proton symport, reversible (periplasm) | H+ [periplasm] + Phenylpropanoate [periplasm] <-> H+ [cytosol] + Phenylpropanoate [cytosol] | several | - | ECW_m2762 | -
PROGLYabcpp: L-Prolinylglycine (Pro-Gly) transport via ABC system (periplasm) | H2O [cytosol] + ATP [cytosol] + L-Prolinylglycine [periplasm] -> ADP [cytosol] + Phosphate [cytosol] + H+ [cytosol] + L-Prolinylglycine [cytosol] | several | - | ECW_m3810 and ECW_m3809 and ECW_m3808 and ECW_m3807 and ECW_m3806 | -
PROabcpp: L-proline transport via ABC system (periplasm) | H2O [cytosol] + ATP [cytosol] + L-Proline [periplasm] -> ADP [cytosol] + Phosphate [cytosol] + L-Proline [cytosol] + H+ [cytosol] | several | - | ECW_m2874 and ECW_m2875 and ECW_m2876 | -
PROt2rpp: L-proline reversible transport via proton symport (periplasm) | H+ [periplasm] + L-Proline [periplasm] <-> L-Proline [cytosol] + H+ [cytosol] | several | - | ECW_m4471 | -
PROt4pp: Na+/Proline-L symporter (periplasm) | Sodium [periplasm] + L-Proline [periplasm] -> L-Proline [cytosol] + Sodium [cytosol] | several | - | ECW_m1126 | -
PSCLYSt2pp: Psicoselysine transport via proton symport (periplasm) | H+ [periplasm] + Psicoselysine [periplasm] -> H+ [cytosol] + Psicoselysine [cytosol] | several | - | ECW_m3626 | -
PNTOt4pp: Pantothenate sodium symporter (periplasm) | Sodium [periplasm] + (R)-Pantothenate [periplasm] -> Sodium [cytosol] + (R)-Pantothenate [cytosol] | several | - | ECW_m3524 | -
PTRCabcpp: Putrescine transport via ABC system (periplasm) | H2O [cytosol] + ATP [cytosol] + Putrescine [periplasm] -> ADP [cytosol] + Phosphate [cytosol] + H+ [cytosol] + Putrescine [cytosol] | several | 3.6.3.31 | (ECW_m0962 and ECW_m0963 and ECW_m0964 and ECW_m0965) or (ECW_m1234 and ECW_m1233 and ECW_m1232 and ECW_m1231) or (ECW_m1568 and ECW_m1569 and ECW_m1570 and ECW_m1571) | -
PTRCORNt7pp: Putrescine/ornithine antiporter (periplasm) | Ornithine [cytosol] + Putrescine [periplasm] <-> Putrescine [cytosol] + Ornithine [periplasm] | several | - | ECW_m0742 | -
ARGORNt7pp: Arginine/ornithine antiporter (periplasm) | Ornithine [cytosol] + L-Arginine [periplasm] <-> L-Arginine [cytosol] + Ornithine [periplasm] | several | - | ECW_m1770 | -
ARGt3pp: L-arginine transport out via proton antiport (cytoplasm to periplasm) | L-Arginine [cytosol] + H+ [periplasm] -> H+ [cytosol] + L-Arginine [periplasm] | several | - | ECW_m3178 | -
ARGabcpp: L-arginine transport via ABC system (periplasm) | H2O [cytosol] + ATP [cytosol] + L-Arginine [periplasm] -> L-Arginine [cytosol] + ADP [cytosol] + Phosphate [cytosol] + H+ [cytosol] | several | 3.6.3.21 | (ECW_m2499 and ECW_m2496 and ECW_m2495 and ECW_m2497) or (ECW_m0971 and ECW_m0968 and ECW_m0969 and ECW_m0972 and ECW_m0970) | -
ARGAGMt7pp: Arginine/agmatine antiport (periplasm) | Agmatine [cytosol] + L-Arginine [periplasm] <-> L-Arginine [cytosol] + Agmatine [periplasm] | several | - | ECW_m4475 | -
ORNabcpp: Ornithine transport via ABC system (periplasm) | H2O [cytosol] + ATP [cytosol] + Ornithine [periplasm] -> ADP [cytosol] + Phosphate [cytosol] + H+ [cytosol] + Ornithine [cytosol] | several | 3.6.3.21 | ECW_m2499 and ECW_m2496 and ECW_m2495 and ECW_m2497 | -
PTRCt2pp: Putrescine transport in via proton symport | H+ [periplasm] + Putrescine [periplasm] -> H+ [cytosol] + Putrescine [cytosol] | several | - | ECW_m1392 or ECW_m0742 | -
PYDAMtpp: Pyridoxamine import | Pyridoxamine [periplasm] -> Pyridoxamine [cytosol] | several | - | - | -
PYDXNtpp: Pyridoxine import | Pyridoxine [periplasm] -> Pyridoxine [cytosol] | several | - | - | -
PYDXtpp: Pyridoxal import | Pyridoxal [periplasm] -> Pyridoxal [cytosol] | several | - | - | -
SBTptspp: D-sorbitol transport via PEP:Pyr PTS (periplasm) | Phosphoenolpyruvate [cytosol] + D-Sorbitol [periplasm] -> Pyruvate [cytosol] + D-Sorbitol 6-phosphate [cytosol] | several | - | ECW_m2644 and ECW_m2645 and ECW_m2901 and ECW_m2903 and ECW_m2902 | -
QUIN2tpp: Quinate transport (periplasm) | Quinate [periplasm] <-> Quinate [cytosol] | several | - | - | -
RIBabcpp: D-ribose transport via ABC system (periplasm) | H2O [cytosol] + ATP [cytosol] + D-Ribose [periplasm] -> ADP [cytosol] + Phosphate [cytosol] + H+ [cytosol] + D-Ribose [cytosol] | several | 3.6.3.17 | (ECW_m4592 and ECW_m4589 and ECW_m4590 and ECW_m4591) or (ECW_m4052 and deleted and deleted and ECW_m4051) or (deleted and deleted and deleted) | -
SERt2rpp: L-serine reversible transport via proton symport (periplasm) | H+ [periplasm] + L-Serine [periplasm] <-> L-Serine [cytosol] + H+ [cytosol] | several | - | ECW_m3006 or ECW_m3385 | -
SERt4pp: L-serine via sodium symport (periplasm) | Sodium [periplasm] + L-Serine [periplasm] -> L-Serine [cytosol] + Sodium [cytosol] | several | - | ECW_m3356 | -
RMNtpp: L-rhamnose transport via proton symport (periplasm) | H+ [periplasm] + L-Rhamnose [periplasm] -> H+ [cytosol] + L-Rhamnose [cytosol] | several | - | ECW_m4216 | -
SKMt2pp: Shikimate transport in via proton symport (periplasm) | H+ [periplasm] + Shikimate [periplasm] -> H+ [cytosol] + Shikimate [cytosol] | several | - | ECW_m2153 | -
TAURabcpp: Taurine transport via ABC system (periplasm) | H2O [cytosol] + ATP [cytosol] + Taurine [periplasm] -> ADP [cytosol] + Phosphate [cytosol] + H+ [cytosol] + Taurine [cytosol] | several | 3.6.3.36 | ECW_m0439 and ECW_m0440 and ECW_m0441 | -
TDSR1: Thiol:disulfide reductase (DsbC) | Protein disulfide isomerase II (oxidized) [periplasm] + Fused thiol:disulfide interchange protein (reduced) [cytosol] -> Protein disulfide isomerase II (reduced) [periplasm] + Fused thiol:disulfide interchange protein (oxidized) [cytosol] | several | - | ECW_m3146 and ECW_m4497 | -
TDSR2: Thiol:disulfide reductase (DsbG) | Fused thiol:disulfide interchange protein (reduced) [cytosol] + Periplasmic disulfide isomerase/thiol-disulphide oxidase (oxidized) [periplasm] -> Fused thiol:disulfide interchange protein (oxidized) [cytosol] + Periplasmic disulfide isomerase/thiol-disulphide oxidase (reduced) [periplasm] | several | - | ECW_m4497 and ECW_m0660 | -
THMDt2pp: Thymidine transport in via proton symport (periplasm) | H+ [periplasm] + Thymidine [periplasm] -> H+ [cytosol] + Thymidine [cytosol] | several | - | ECW_m2625 or ECW_m3222 | -
THMabcpp: Thiamine transport via ABC system (periplasm) | H2O [cytosol] + ATP [cytosol] + Thiamin [periplasm] -> ADP [cytosol] + Phosphate [cytosol] + H+ [cytosol] + Thiamin [cytosol] | several | - | ECW_m0066 and ECW_m0065 and ECW_m0064 | -
TRPt2rpp: L-tryptophan reversible transport via proton symport (periplasm) | H+ [periplasm] + L-Tryptophan [periplasm] <-> H+ [cytosol] + L-Tryptophan [cytosol] | several | - | ECW_m3431 or ECW_m4008 or ECW_m1600 or ECW_m0109 | -
THYMt3pp: Thymine transport out via proton antiport (periplasm) | H+ [periplasm] + Thymine [cytosol] -> H+ [cytosol] + Thymine [periplasm] | several | - | - | -
SUCptspp: Sucrose transport via PEP:Pyr  (periplasm) | Phosphoenolpyruvate [cytosol] + Sucrose [periplasm] -> Pyruvate [cytosol] + Sucrose 6-phosphate [cytosol] | several | - | ECW_m2646 and ECW_m2657 and ECW_m2644 and ECW_m2645 | -
SULFACabcpp: Sulfoacetate transport via ABC system (periplasm) | H2O [cytosol] + ATP [cytosol] + Sulfoacetate [periplasm] -> ADP [cytosol] + Phosphate [cytosol] + H+ [cytosol] + Sulfoacetate [cytosol] | several | - | ECW_m1046 and ECW_m1043 and ECW_m1044 | -
TARTt2_3pp: D-tartrate transport via proton symport (3 H) (periplasm) | 3 H+ [periplasm] + D-tartrate [periplasm] -> 3 H+ [cytosol] + D-tartrate [cytosol] | several | - | ECW_m4483 | -
TREptspp: Trehalose transport via PEP:Pyr PTS (periplasm) | Phosphoenolpyruvate [cytosol] + Trehalose [periplasm] -> Pyruvate [cytosol] + Alpha,alpha'-Trehalose 6-phosphate [cytosol] | several | 2.7.1.69 | ECW_m2646 and ECW_m2644 and ECW_m2645 and ECW_m4601 | -
URAt2pp_copy1: Uracil transport in via proton symport (periplasm) | H+ [periplasm] + Uracil [periplasm] -> H+ [cytosol] + Uracil [cytosol] | several | - | ECW_m2720 | -
URAt2pp_copy2: Uracil transport in via proton symport (periplasm) | H+ [periplasm] + Uracil [periplasm] <-> H+ [cytosol] + Uracil [cytosol] | several | - | ECW_m1116 | -
UREAtpp: Urea transport via facilitate diffusion (periplasm) | Urea [periplasm] <-> Urea [cytosol] | several | - | ECW_m4279 | -
URIt2pp: Uridine transport in via proton symport (periplasm) | H+ [periplasm] + Uridine [periplasm] -> H+ [cytosol] + Uridine [cytosol] | several | - | ECW_m2625 or ECW_m3222 | -
VALabcpp: L-valine transport via ABC system (periplasm) | H2O [cytosol] + ATP [cytosol] + L-Valine [periplasm] -> ADP [cytosol] + Phosphate [cytosol] + H+ [cytosol] + L-Valine [cytosol] | several | - | ECW_m3713 and ECW_m3714 and ECW_m3716 and ECW_m3721 and ECW_m3715 | -
VALt2rpp: L-valine reversible transport via proton symport (periplasm) | H+ [periplasm] + L-Valine [periplasm] <-> H+ [cytosol] + L-Valine [cytosol] | several | - | ECW_m0470 or (ECW_m2879 and ECW_m2878) | -
XANt2pp: Xanthine transport in via proton symport (periplasm) | H+ [periplasm] + Xanthine [periplasm] -> H+ [cytosol] + Xanthine [cytosol] | several | - | ECW_m3931 or ECW_m3135 | -
XANtpp: Xanthine reversible transport (periplasm) | Xanthine [periplasm] <-> Xanthine [cytosol] | several | - | - | -
TYRt2rpp: L-tyrosine reversible transport via proton symport (periplasm) | H+ [periplasm] + L-Tyrosine [periplasm] <-> L-Tyrosine [cytosol] + H+ [cytosol] | several | - | ECW_m1600 or ECW_m2081 or ECW_m0109 or ECW_m0628 | -
XYLUt2pp: L-xylulose transport in via proton symport (periplasm) | H+ [periplasm] + L-Xylulose [periplasm] -> H+ [cytosol] + L-Xylulose [cytosol] | several | - | ECW_m3851 and ECW_m3852 and ECW_m3853 | -
XYLabcpp: D-xylose transport via ABC system (periplasm) | H2O [cytosol] + ATP [cytosol] + D-Xylose [periplasm] -> ADP [cytosol] + Phosphate [cytosol] + H+ [cytosol] + D-Xylose [cytosol] | several | - | ECW_m3840 and ECW_m3841 and ECW_m3842 | -
XYLt2pp: D-xylose transport in via proton symport (periplasm) | H+ [periplasm] + D-Xylose [periplasm] -> H+ [cytosol] + D-Xylose [cytosol] | several | - | ECW_m4394 | -
CLBptspp: Cellobiose transport via PEPPyr  periplasm | Phosphoenolpyruvate [cytosol] + Cellobiose [periplasm] -> Pyruvate [cytosol] + Cellobiose 6 phosphate [cytosol] | several | - | ECW_m1664 and ECW_m1665 and ECW_m1666 | -
SALCptspp: Salicin transport via PEPPyr  periplasm | Phosphoenolpyruvate [cytosol] + Salicin [periplasm] -> Pyruvate [cytosol] + Salicin 6-phosphate [cytosol] | several | - | ECW_m1664 and ECW_m1665 and ECW_m1666 | -
ACGALptspp: N-Acetyl-D-galactosamine transport via PEP:Pyr PTS  (periplasm) | N-Acetyl-D-galactosamine [periplasm] + Phosphoenolpyruvate [cytosol] -> Pyruvate [cytosol] + N Acetyl D galactosamine 6 phosphate [cytosol] | several | - | ECW_m3401 and ECW_m3402 and ECW_m3403 and ECW_m3404 | -
DARBabcpp: D-arabinose transport via ABC system (periplasm) | H2O [cytosol] + ATP [cytosol] + D Arabinose [periplasm] -> ADP [cytosol] + Phosphate [cytosol] + H+ [cytosol] + D Arabinose [cytosol] | several | - | ECW_m2075 and ECW_m2074 and ECW_m2073 | -
DARBt2rpp_copy1: D-arabinose transport via proton symport (periplasm) | H+ [periplasm] + D Arabinose [periplasm] <-> H+ [cytosol] + D Arabinose [cytosol] | several | - | ECW_m3086 | -
DARBt2rpp_copy2: D-arabinose transport via proton symport (periplasm) | H+ [periplasm] + D Arabinose [periplasm] -> H+ [cytosol] + D Arabinose [cytosol] | several | - | ECW_m1657 | -
T4HCINNMtpp: T4HCINNM transport via diffusion periplasm | trans 4 Hydroxycinnamate c [cytosol] <-> trans 4 Hydroxycinnamate p [periplasm] | several | - | - | -
ARBabcpp: L-arabinose transport via ABC system (periplasm) | H2O [cytosol] + ATP [cytosol] + L-Arabinose [periplasm] -> ADP [cytosol] + Phosphate [cytosol] + H+ [cytosol] + L-Arabinose [cytosol] | several | 3.6.3.17 | ECW_m2075 and ECW_m2074 and ECW_m2073 | -
ARBt2rpp: L-arabinose transport via proton symport (periplasm) | H+ [periplasm] + L-Arabinose [periplasm] <-> H+ [cytosol] + L-Arabinose [cytosol] | several | - | ECW_m3086 | -
ARBt3ipp: L-arabinose transport via proton antiport (periplasm) | H+ [periplasm] + L-Arabinose [cytosol] -> H+ [cytosol] + L-Arabinose [periplasm] | several | - | ECW_m1657 | -
CADVtpp: Lysine/Cadaverine antiporter (periplasm) | H+ [periplasm] + 1,5-Diaminopentane [cytosol] + L-Lysine [periplasm] -> L-Lysine [cytosol] + H+ [cytosol] + 1,5-Diaminopentane [periplasm] | several | - | ECW_m4493 | -
LYSt3pp: L-lysine transport out via proton antiport (cytoplasm to periplasm) | L-Lysine [cytosol] + H+ [periplasm] -> H+ [cytosol] + L-Lysine [periplasm] | several | - | ECW_m3178 | -
LYSabcpp: L-lysine transport via ABC system (periplasm) | H2O [cytosol] + ATP [cytosol] + L-Lysine [periplasm] -> ADP [cytosol] + L-Lysine [cytosol] + Phosphate [cytosol] + H+ [cytosol] | several | 3.6.3.21 | ECW_m2499 and ECW_m2496 and ECW_m2495 and ECW_m2497 | -
LYSt2pp: L-lysine transport in via proton symport (periplasm) | H+ [periplasm] + L-Lysine [periplasm] -> L-Lysine [cytosol] + H+ [cytosol] | several | - | ECW_m2357 | -
CYSabc2pp: L-cysteine export via ABC system (cytoplasm to periplasm) | H2O [cytosol] + L-Cysteine [cytosol] + ATP [cytosol] -> ADP [cytosol] + Phosphate [cytosol] + H+ [cytosol] + L-Cysteine [periplasm] | several | 3.6.3.21 | ECW_m0996 and ECW_m0997 | -
CYSabcpp: L-cysteine uptake via ABC system (periplasm) | H2O [cytosol] + ATP [cytosol] + L-Cysteine [periplasm] -> ADP [cytosol] + Phosphate [cytosol] + L-Cysteine [cytosol] + H+ [cytosol] | several | 3.6.3.21 | - | -
CYStpp: L-cysteine export via facilitated transport | L-Cysteine [cytosol] -> L-Cysteine [periplasm] | several | - | ECW_m2807 or ECW_m1668 | -
CITt3pp: Citrate transport out via proton antiport (periplasm) | H+ [periplasm] + Citrate [cytosol] -> H+ [cytosol] + Citrate [periplasm] | several | - | - | -
CITt7pp: Citrate transport via succinate antiport (periplasm) | Citrate [periplasm] + Succinate [cytosol] -> Citrate [cytosol] + Succinate [periplasm] | several | - | ECW_m0667 | -
SUCCt2_2pp: Succinate transport via proton symport (2 H) (periplasm) | 2 H+ [periplasm] + Succinate [periplasm] -> 2 H+ [cytosol] + Succinate [cytosol] | several | - | ECW_m3791 | -
SUCASPtpp: Succinate:aspartate antiporter (periplasm) | L-Aspartate [periplasm] + Succinate [cytosol] -> L-Aspartate [cytosol] + Succinate [periplasm] | several | - | ECW_m4499 or ECW_m4483 or ECW_m0676 | - Closed in the default model.
SUCCt2_3pp: Succintate transport via proton symport (3 H) (periplasm) | 3 H+ [periplasm] + Succinate [periplasm] -> 3 H+ [cytosol] + Succinate [cytosol] | several | - | ECW_m4483 or ECW_m4499 | -
SUCCt3pp: Succinate transport out via proton antiport (periplasm) | H+ [periplasm] + Succinate [cytosol] -> H+ [cytosol] + Succinate [periplasm] | several | - | - | -
TARTRt7pp: Tartrate/succinate antiporter (periplasm) | Succinate [cytosol] + L-tartrate [periplasm] <-> Succinate [periplasm] + L-tartrate [cytosol] | several | - | ECW_m3330 | -
SUCFUMtpp: Succinate:fumarate antiporter (periplasm) | Succinate [cytosol] + Fumarate [periplasm] -> Fumarate [cytosol] + Succinate [periplasm] | several | - | ECW_m4483 or ECW_m0676 or ECW_m4499 | - Closed in the default model.
SUCMALtpp: Succinate:malate antiporter (periplasm) | Succinate [cytosol] + L-Malate [periplasm] -> Succinate [periplasm] + L-Malate [cytosol] | several | - | ECW_m4499 or ECW_m4483 or ECW_m0676 | - Closed in the default model.
MALt3pp: L-malate transport out via proton antiport (periplasm) | H+ [periplasm] + L-Malate [cytosol] -> H+ [cytosol] + L-Malate [periplasm] | several | - | - | -
MALt2_2pp: Malate transport via proton symport (2 H) (periplasm) | 2 H+ [periplasm] + L-Malate [periplasm] -> 2 H+ [cytosol] + L-Malate [cytosol] | several | - | ECW_m3791 | -
MALt2_3pp: Malate transport via proton symport (3 H) (periplasm) | 3 H+ [periplasm] + L-Malate [periplasm] -> 3 H+ [cytosol] + L-Malate [cytosol] | several | - | ECW_m4483 or ECW_m4499 | -
SUCTARTtpp: Succinate:D-tartrate antiporter (periplasm) | Succinate [cytosol] + D-tartrate [periplasm] -> Succinate [periplasm] + D-tartrate [cytosol] | several | - | ECW_m4483 | - Closed in the default model.
CRNDabcpp: D-carnitine transport via ABC system (periplasm) | H2O [cytosol] + ATP [cytosol] + D-Carnitine [periplasm] -> ADP [cytosol] + Phosphate [cytosol] + H+ [cytosol] + D-Carnitine [cytosol] | several | - | ECW_m2874 and ECW_m2875 and ECW_m2876 | -
CRNDt2rpp: D-carnitine outward transport (H+ antiport) | H+ [periplasm] + D-Carnitine [periplasm] <-> H+ [cytosol] + D-Carnitine [cytosol] | several | - | ECW_m4471 | -
CRNt8pp: L-carnitine/D-carnitine antiporter (periplasm) | D-Carnitine [cytosol] + L-Carnitine [periplasm] -> L-Carnitine [cytosol] + D-Carnitine [periplasm] | several | - | ECW_m0040 | -
FORt2pp: Formate transport via proton symport (uptake only, periplasm) | H+ [periplasm] + Formate [periplasm] -> H+ [cytosol] + Formate [cytosol] | several | - | ECW_m1014 or ECW_m2715 | -
FORtppi: Formate transport via diffusion (cytoplasm to periplasm) | Formate [cytosol] -> Formate [periplasm] | several | - | ECW_m1014 or ECW_m2715 | -
GTHRDabc2pp: Glutathione export via ABC system (cytoplasm to periplasm) | H2O [cytosol] + Reduced glutathione [cytosol] + ATP [cytosol] -> ADP [cytosol] + Phosphate [cytosol] + H+ [cytosol] + Reduced glutathione [periplasm] | several | - | ECW_m0996 and ECW_m0997 | -
GTHRDabcpp: Reduced glutathione via ABC system (periplasm) | H2O [cytosol] + ATP [cytosol] + Reduced glutathione [periplasm] -> ADP [cytosol] + Reduced glutathione [cytosol] + Phosphate [cytosol] + H+ [cytosol] | several | - | ECW_m0887 and ECW_m0888 and ECW_m0889 and ECW_m0890 | -
INDOLEt2pp: Indole transport via proton symport, irreversible (periplasm) | H+ [cytosol] + Indole [cytosol] -> H+ [periplasm] + Indole [periplasm] | several | - | ECW_m3531 and ECW_m3532 and ECW_m3301 | -
INDOLEt2rpp: Indole transport via proton symport, reversible (periplasm) | H+ [periplasm] + Indole [periplasm] <-> H+ [cytosol] + Indole [cytosol] | several | - | ECW_m3431 | -
LCTSt3ipp: Lactose transport via proton aniport (periplasm) | H+ [periplasm] + Lactose [cytosol] -> H+ [cytosol] + Lactose [periplasm] | several | - | ECW_m2371 or ECW_m0070 or ECW_m1657 | -
LCTStpp: Lactose transport via proton symport (periplasm) | H+ [periplasm] + Lactose [periplasm] <-> H+ [cytosol] + Lactose [cytosol] | several | - | ECW_m0421 | -
MELIBt2pp: Melibiose transport in via symport (periplasm) | H+ [periplasm] + Melibiose [periplasm] -> H+ [cytosol] + Melibiose [cytosol] | several | - | ECW_m4480 | -
MELIBt3ipp: Melibiose transport in via antiport (periplasm) | H+ [periplasm] + Melibiose [cytosol] -> H+ [cytosol] + Melibiose [periplasm] | several | - | ECW_m1657 | -
SPMDabcpp: Spermidine transport via ABC system (periplasm) | H2O [cytosol] + ATP [cytosol] + Spermidine [periplasm] -> ADP [cytosol] + Spermidine [cytosol] + Phosphate [cytosol] + H+ [cytosol] | several | 3.6.3.31 | (ECW_m1234 and ECW_m1233 and ECW_m1232 and ECW_m1231) or (ECW_m1568 and ECW_m1569 and ECW_m1570 and ECW_m1571) | -
SPMDt3pp: Spermidine transport out via proton antiport (periplasm) | Spermidine [cytosol] + H+ [periplasm] -> H+ [cytosol] + Spermidine [periplasm] | several | - | ECW_m1764 and ECW_m1765 | -
THRabcpp: L-threonine transport via ABC system (periplasm) | H2O [cytosol] + ATP [cytosol] + L-Threonine [periplasm] -> ADP [cytosol] + Phosphate [cytosol] + L-Threonine [cytosol] + H+ [cytosol] | several | - | ECW_m3713 and ECW_m3714 and ECW_m3716 and ECW_m3721 and ECW_m3715 | -
THRt2pp: L-threonine efflux transport via proton antiport (periplasm) | L-Threonine [cytosol] + H+ [periplasm] -> H+ [cytosol] + L-Threonine [periplasm] | several | - | ECW_m0869 or ECW_m4125 | -
THRt2rpp: L-threonine reversible transport via proton symport (periplasm) | H+ [periplasm] + L-Threonine [periplasm] <-> L-Threonine [cytosol] + H+ [cytosol] | several | - | ECW_m3385 | -
THRt4pp: L-threonine  via sodium symport (periplasm) | Sodium [periplasm] + L-Threonine [periplasm] -> L-Threonine [cytosol] + Sodium [cytosol] | several | - | ECW_m3356 | -